Cardiolipin Biosynthesis CL(16:0/a-25:0/a-25:0/a-25:0) (SMP0208552)

Organism: Homo sapiens
Category: Metabolite Pathway / Metabolic

Summary:
Cardiolipin (CL) is an important component of the inner mitochondrial membrane where it constitutes about 20% of the total lipid composition. It is essential for the optimal function of numerous enzymes that are involved in mitochondrial energy metabolism (Wikipedia). Cardiolipin biosynthesis occurs mainly in the mitochondria, but there also exists an alternative synthesis route for CDP-diacylglycerol that takes place in the endoplasmic reticulum. This second route may supplement this pathway. All membrane-localized enzymes are coloured dark green in the image. First, dihydroxyacetone phosphate (or glycerone phosphate) from glycolysis is used by the cytosolic enzyme glycerol-3-phosphate dehydrogenase [NAD(+)] to synthesize sn-glycerol 3-phosphate. Second, the mitochondrial outer membrane enzyme glycerol-3-phosphate acyltransferase esterifies an acyl-group to the sn-1 position of sn-glycerol 3-phosphate to form 1-acyl-sn-glycerol 3-phosphate (lysophosphatidic acid or LPA). Third, the enzyme 1-acyl-sn-glycerol-3-phosphate acyltransferase converts LPA into phosphatidic acid (PA or 1,2-diacyl-sn-glycerol 3-phosphate) by esterifying an acyl-group to the sn-2 position of the glycerol backbone. PA is then transferred to the inner mitochondrial membrane to continue cardiolipin synthesis. Fourth, magnesium-dependent phosphatidate cytidylyltransferase catalyzes the conversion of PA into CDP-diacylglycerol. Fifth, CDP-diacylglycerol--glycerol-3-phosphate 3-phosphatidyltransferase synthesizes phosphatidylglycerophosphate (PGP). Sixth, phosphatidylglycerophosphatase and protein-tyrosine phosphatase dephosphorylates PGP to form phosphatidylglycerol (PG). Last, cardiolipin synthase catalyzes the synthesis of cardiolipin by transferring a phosphatidyl group from a second CDP-diacylglycerol to PG. It requires a divalent metal cation cofactor.